TparvaMuguga (maureencarey/paradigm): Reactions with no subsystem
Organism: an organism or community that the file does not name
15 reactions and 6 genes.

1. Glutaredoxin reductase (GRXR), EC 1.8.4.2
   Glutaredoxin (oxidized) + 2 Reduced glutathione → Glutaredoxin (reduced) + Oxidized glutathione  (cytoplasm)
   Genes: TP04_0177-t26_1-p1
   MetaNetX MNXR100431

2. 4-Methyl-2-oxopentanoate:lipoamide oxidoreductase(decarboxylating and acceptor-2-methylpropanoylating) (4M2OPLOXRD), EC 1.2.4.4
   4-Methyl-2-oxopentanoate + H+ + Lipoamide → S-(3-Methylbutanoyl)-dihydrolipoamide + CO2  (cytoplasm)
   Genes: TP01_0956-t26_1-p1 and TP04_0719-t26_1-p1
   MetaNetX MNXR95029

3. Flavodoxin reductase (NADPH) (FLDR), EC 1.19.1.1
   Flavodoxin (oxidized) - obsolete + H+ + NADPH → Flavodoxin (reduced) - obsolete + NADP+  (cytoplasm)
   Genes: TP02_0901-t26_1-p1
   KEGG R11485; MetaNetX MNXR99598

4. DsbD reductase (DSBDR)
   Fused thiol:disulfide interchange protein (oxidized) + Reduced thioredoxin → Fused thiol:disulfide interchange protein (reduced) + Oxidized thioredoxin  (cytoplasm)
   Genes: (TP02_0602-t26_1-p1 and TP03_0419-t26_1-p1) or TP02_0602-t26_1-p1 or TP03_0419-t26_1-p1
   MetaNetX MNXR97794

5. generic_biomass
   0.1364 L-Alanine + 0.1349 L-Arginine + 0.6245 L-Asparagine + 0.2994 L-Aspartate + 60.01 ATP + 0.0674 L-Cysteine + 0.1353 L-Glutamine + 0.3505 L-Glutamate + 0.1827 Glycine + 0.1063 L-Histidine + 0.3566 L-Isoleucine + 0.3405 L-Leucine + 0.5124 L-Lysine + 0.1019 L-Methionine + 0.1823 L-Phenylalanine + 0.1085 L-Proline + 0.3055 L-Serine + 0.2045 L-Threonine + 0.02095 L-Tryptophan + 0.1379 L-Tyrosine + 0.203 L-Valine → 59.81 ADP + biomass + 59.81 H+ + 59.806 Phosphate  (cytoplasm)

6. protein aggregate reaction for biomass (protein_bm)
   0.1364 L-Alanyl-tRNA(Ala) + 0.1349 L-Arginyl-tRNA(Arg) + 0.6245 L-Asparaginyl-tRNA(Asn) + 0.2994 L-Aspartyl-tRNA(Asp) + 0.0674 L-Cysteinyl-tRNA(Cys) + 0.1 N Formylmethionyl tRNA + 0.1353 L-Glutaminyl-tRNA(Gln) + 0.3505 L-Glutamyl-tRNA(Glu) + 0.1827 Glycyl-tRNA(Gly) + 0.1063 L-Histidyl-tRNA(His) + 0.3566 L-Isoleucyl-tRNA(Ile) + 0.3405 L-Leucyl-tRNA(Leu) + 0.5124 L-Lysine-tRNA (Lys) + 0.1019 L-Methionyl-tRNA (Met) + 0.1823 L-Phenylalanyl-tRNA(Phe) + 0.1085 L-Prolyl-tRNA(Pro) + 0.3055 L-Seryl-tRNA(Ser) + 0.2045 L-Threonyl-tRNA(Thr) + 0.02095 L-Tryptophanyl-tRNA(Trp) + 0.1379 L-Tyrosyl-tRNA(Tyr) + 0.203 L-Valyl-tRNA(Val) → protein  (cytoplasm)

7. dgl_prod1
   diacylglycerols (total) → diacyl - phosphatidylglycerol (total)  (cytoplasm)

8. lipid aggregate reaction for biomass (lipid_bm)
   diacyl - phosphatidylglycerol (total) → lipid  (cytoplasm)

9. dgl_prod4
   1 2 Diacyl sn glycerol ditetradec 7 enoyl n C141 → diacyl - phosphatidylglycerol (total)  (cytoplasm)

10. dgl_prod7
   1 2 Diacyl sn glycerol dioctadecanoyl n C180 → diacyl - phosphatidylglycerol (total)  (cytoplasm)

11. dgl_prod2
   1 2 Diacyl sn glycerol didodecanoyl n C120 → diacyl - phosphatidylglycerol (total)  (cytoplasm)

12. dgl_prod8
   1 2 Diacyl sn glycerol dioctadec 11 enoyl n C181 → diacyl - phosphatidylglycerol (total)  (cytoplasm)

13. dgl_prod5
   1 2 Diacyl sn glycerol dihexadecanoyl n C160 → diacyl - phosphatidylglycerol (total)  (cytoplasm)

14. dgl_prod3
   1 2 Diacyl sn glycerol ditetradecanoyl n C140 → diacyl - phosphatidylglycerol (total)  (cytoplasm)

15. dgl_prod6
   1 2 Diacyl sn glycerol dihexadec 9 enoyl n C161 → diacyl - phosphatidylglycerol (total)  (cytoplasm)